Degradation of aromatic compounds - Nitrospira japonica
KEGG pathway nja01220
Organism: Nitrospira japonica (Prokaryotes > Bacteria > Nitrospirota > Nitrospira)
Derived from the reference map by orthology, which does not show that the pathway is active here.
Class: Pathway map

## Reactions
  Catechol => 2-Hydroxymuconate semialdehyde. Catechol + Oxygen <=> 2-Hydroxymuconate semialdehyde (R00816, EC 1.13.11.2). Catalysed by catechol 2,3-dioxygenase: NSJP_1018.
  4-Methylcatechol => 2-Hydroxy-5-methyl-cis,cis-muconic semialdehyde. 4-Methylcatechol + Oxygen <=> 2-Hydroxy-5-methyl-cis,cis-muconic semialdehyde (R05295, EC 1.13.11.2). Catalysed by catechol 2,3-dioxygenase: NSJP_1018.
  2-Oxo-2,3-dihydrofuran-5-acetate => 3-Oxoadipate. 2-Oxo-2,3-dihydrofuran-5-acetate + H2O <=> 3-Oxoadipate (R02991, EC 3.1.1.24). Catalysed by 3-oxoadipate enol-lactonase: NSJP_0404, NSJP_2495, NSJP_3744.
  2,3-Dihydroxytoluene => 2-Hydroxy-6-keto-2,4-heptadienoate. 2,3-Dihydroxytoluene + Oxygen <=> 2-Hydroxy-6-keto-2,4-heptadienoate (R04089, EC 1.13.11.2). Catalysed by catechol 2,3-dioxygenase: NSJP_1018.
  epsilon-Caprolactone => 6-Hydroxyhexanoic acid. epsilon-Caprolactone + H2O <=> 6-Hydroxyhexanoic acid (R03751, EC 3.1.1.17). Catalysed by gluconolactonase: NSJP_2855.
  3-Vinylcatechol => 2-Hydroxy-6-oxoocta-2,4,7-trienoate. 3-Vinylcatechol + Oxygen <=> 2-Hydroxy-6-oxoocta-2,4,7-trienoate (R05404, EC 1.13.11.2). Catalysed by catechol 2,3-dioxygenase: NSJP_1018.
  1-Hydroxymethylnaphthalene => 1-Naphthaldehyde. 1-Hydroxymethylnaphthalene + NAD+ <=> 1-Naphthaldehyde + NADH + H+ (R06917, EC 1.1.1.1). Catalysed by alcohol dehydrogenase, propanol-preferring: adhA (NSJP_0820).
  (2-Naphthyl)methanol => 2-Naphthaldehyde. (2-Naphthyl)methanol + NAD+ <=> 2-Naphthaldehyde + NADH + H+ (R06927, EC 1.1.1.1). Catalysed by alcohol dehydrogenase, propanol-preferring: adhA.
